Chalmers_halov2 (helloftroy/PhD-Programs): thymine degradation
Organism: an organism or community that the file does not name
3 reactions and 4 genes.
The model file names no subsystems; reactions are grouped by the subsystem or pathway that their identifiers have in BiGG, VMH, KEGG or MetaCyc, so a group may be only a fragment of its pathway.

- H2O + 5,6-dihydrothymine <=> 3-(carbamoylamino)-2-methylpropanoate + H+ in the cytosol. dihydrothymine hydrolase;dihydrothyminidase;dihydrothymine amidohydrolase, encoded by TD01GL003345.
- 3-(carbamoylamino)-2-methylpropanoate + H2O + 2 H+ => ammonium + CO2 + (R)-3-amino-2-methylpropanoate in the cytosol. 3-ureido-isobutyrate amidohydrolase;3-amino-isobutyrate synthase;beta-ureidopropionase, encoded by TD01GL003344.
- 5,6-dihydrothymine + NADP+ <=> NADPH + H+ + Thymine in the cytosol. dihydrothymine dehydrogenase, encoded by TD01GL003346 or TD01GL003347.